# phospholipid biosynthesis CL(16:1(9Z)/16:1(9Z)/19:0cycv8c/16:1(9Z)) (PW001554)

Organism: Escherichia coli K-12 MG1655
Source: ECMDB

## Reactions of these enzymes among the pathway's metabolites
1. Dihydroxyacetone phosphate + Hydrogen Ion + NADPH => NADP + Glycerol 3-phosphate; enzyme: Glycerol-3-phosphate dehydrogenase [NAD(P)+] (gpsA)
2. DG(19:1(9Z)/18:1(9Z)/0:0) + Hydrogen Ion + Cytidine triphosphate => Pyrophosphate + CDP-DG(19:1(9Z)/18:1(9Z)); enzyme: Phosphatidate cytidylyltransferase (cdsA)
3. CDP-DG(19:1(9Z)/18:1(9Z)) + Glycerol 3-phosphate => Hydrogen Ion + Cytidine monophosphate + PGP(18:1(9Z)/18:1(9Z)); enzyme: CDP-diacylglycerol--glycerol-3-phosphate 3-phosphatidyltransferase (pgsA)
4. Water + PGP(16:1(9Z)/16:1(9Z)) => Phosphate + PG(16:1(9Z)/16:1(9Z)); enzyme: Phosphatidylglycerophosphatase A (pgpA), Phosphatidylglycerophosphatase B (pgpB)

## Proteins
1-acyl-sn-glycerol-3-phosphate acyltransferase (plsC, b3018, P26647); Acyl carrier protein (acpP, b1094, P0A6A8); CDP-diacylglycerol--glycerol-3-phosphate 3-phosphatidyltransferase (pgsA, b1912, P0ABF8); CDP-diacylglycerol--serine O-phosphatidyltransferase (pssA, b2585, P23830); Cardiolipin synthase (cls, b1249, P0A6H8); Cardiolipin synthase C (clsC, b1046, P75919); Glycerol-3-phosphate acyltransferase (plsB, b4041, P0A7A7); Glycerol-3-phosphate dehydrogenase [NAD(P)+] (gpsA, b3608, P0A6S7); Phosphatidate cytidylyltransferase (cdsA, b0175, P0ABG1); Phosphatidylglycerophosphatase A (pgpA, b0418, P18200); Phosphatidylglycerophosphatase B (pgpB, b1278, P0A924); Phosphatidylserine decarboxylase proenzyme (psd, b4160, P0A8K1); Putative cardiolipin synthase ybhO (ybhO, b0789, P0AA84)

## Metabolites
CDP-DG(19:1(9Z)/18:1(9Z)); CL(16:1(9Z)/16:1(9Z)/19:0cycv8c/16:1(9Z)); Carbon dioxide; Coenzyme A; Cytidine monophosphate; Cytidine triphosphate; DG(19:1(9Z)/18:1(9Z)/0:0); Dihydroxyacetone phosphate; Ethanolamine; Glycerol; Glycerol 3-phosphate; Hydrogen ion; L-Serine; LPA(18:1(9Z)/0:0); NADP; NADPH; Octadecenoyl-CoA (N-C18:1CoA); PE(16:1(9Z)/19:iso); PG(16:1(9Z)/16:1(9Z)); PGP(16:1(9Z)/16:1(9Z)); PGP(18:1(9Z)/18:1(9Z)); PS(16:1(9Z)/19:iso); PS(19:iso/18:1(9Z)); Phosphate; Pyrophosphate; Stearoyl-CoA; Water